One subsystem of 525381.4 (emmamglass/PATHGENN), a genome-scale metabolic model of Streptococcus pneumoniae TCH8431/19A: 5 reactions and 2 genes.
The model file names no subsystems; reactions are grouped by the subsystem or pathway that their identifiers have in BiGG, VMH, KEGG or MetaCyc, so a group may be only a fragment of its pathway.
Gene identifiers with a prefix, such as rha:RHA1_ro09085, appear to be sequence matches in KEGG and can belong to other species.

reaction | equation | compartment | EC | gene rule | PMID
limonene,NADPH:oxygen oxidoreductase | (+)-Limonene + NADPH + O2 + H+ -> Limonene oxide + H2O + NADP | cytosol | 1.14.13.107 | rha:RHA1_ro09085 | -
(S)-limonene,NADH:oxygen oxidoreductase | Limonene + NADH + O2 + H+ -> (4S)-Limonene-1,2-epoxide + H2O + NAD | cytosol | 1.14.13.107 | rha:RHA1_ro09085 | -
Limonene 1,2-Monooxygenase | NADH + O2 + H+ + (+)-Limonene -> H2O + NAD + Limonene oxide | cytosol | 1.14.13.107 | rha:RHA1_ro09085 | -
(S)-limonene,NADPH:oxygen oxidoreductase | NADPH + O2 + H+ + Limonene -> H2O + NADP + (4S)-Limonene-1,2-epoxide | cytosol | 1.14.13.107 | rha:RHA1_ro09085 | -
4-isopropenyl-7-methyloxepan-2-one lactonohydrolase | (4S,7R)-4-Isopropenyl-7-methyl-2-oxo-oxepanone + H2O -> (3S)-6-Hydroxy-3-isopropenyl-heptanoate + H+ | cytosol | 3.1.1.83 | lmoi:VV02_08280 | -

Subsystem: Limonene and pinene degradation